One subsystem of AGORA2 Salmonella enterica subsp enterica serovar Agona str 38 O 03, a genome-scale metabolic model of Salmonella enterica subsp enterica serovar Agona str 38 O 03, version 2.01: 16 reactions and 28 genes.

reaction | equation | compartment | EC | gene rule | PMID
5-Hydroxy-L-Tryptophan Decarboxy-Lyase | 5-hydroxy-L-tryptophan + H+ => CO2 + Serotonin | cytosol | 4.1.1.28 | SA38_RS22935 or WP_001005548.1 | -
5-Hydroxykynurenamine Decarboxy-Lyase | 5-hydroxykynurenine + H+ => 5-Hydroxykynurenamine + CO2 | cytosol | 4.1.1.28 | SA38_RS22935 or WP_001005548.1 | -
Acetyl Coenzyme A C-Acetyltransferase | 2 Acetyl-CoA <=> Acetoacetyl-CoA + CoA | cytosol | 2.3.1.9 | (SA38_RS08000 or WP_000438781.1 or WP_001248128.1 or SA38_RS21575) or (SA38_RS08000 or SA38_RS21575 or SA38_RS09570 or WP_000665980.1) | -
anthranilate synthase | chorismate + L-glutamine => anthranilate + L-glutamate + H+ + Pyruvate | cytosol | 4.1.3.27 | 1265621.3.2880_2_5.peg or 1265621.3.2881_1.peg | -
anthranilate phosphoribosyltransferase | anthranilate + 5-Phospho-alpha-D-ribose 1-diphosphate => Diphosphate + N-(5-Phospho-D-ribosyl)anthranilate | cytosol | 2.4.2.18 | 1265621.3.2880_2_5.peg | -
phosphoribosylanthranilate isomerase | N-(5-Phospho-D-ribosyl)anthranilate <=> 1-(2-Carboxyphenylamino)-1-deoxy-D-ribulose 5-phosphate | cytosol | 5.3.1.24 | 1265621.3.2879_9_6.peg | -
indole-3-glycerol-phosphate synthase | 1-(2-Carboxyphenylamino)-1-deoxy-D-ribulose 5-phosphate + H+ => C-(3-Indolyl)-glycerol 3-phosphate + CO2 + H2O | cytosol | 4.1.1.48 | 1265621.3.2879_9_6.peg | -
tryptophan synthase (indoleglycerol phosphate) | C-(3-Indolyl)-glycerol 3-phosphate + L-serine => Glyceraldehyde 3-phosphate + H2O + L-tryptophan | cytosol | 4.2.1.20 | 1265621.3.2877_10.peg or 1265621.3.2878_11.peg | -
(1S,2R)-1-C-(indol-3-yl)glycerol 3-phosphate | C-(3-Indolyl)-glycerol 3-phosphate <=> Glyceraldehyde 3-phosphate + Indole | cytosol | 4.2.1.20 | (SA38_RS20005 and SA38_RS20010) or SA38_RS19040 | -
tryptophan synthase (indole) | Indole + L-serine => H2O + L-tryptophan | cytosol | 4.2.1.122, 4.2.1.20 | (SA38_RS20005 and SA38_RS20010) or SA38_RS19040 | -
L-Tryptophan Decarboxy-Lyase | H+ + L-tryptophan => CO2 + Tryptamine | cytosol | 4.1.1.28 | WP_001005548.1 or SA38_RS22935 | -
anthranilate synthase 2 | chorismate + Ammonium => anthranilate + H2O + H+ + Pyruvate | cytosol | 4.1.3.27 | (SA38_RS20025 and SA38_RS20020) or SA38_RS19020 | -
5-(2-Formylethyl)-4,6-dihydroxypicolinate: NADP+ Oxidoreductase | 5-(beta-Formylethyl)-4,6-dihydroxypicolinate + H2O + NADP+ <=> 5-(beta-Carboxyethyl)-4,6-dihydroxypicolinate + 2 H+ + NADPH | cytosol | - | SA38_RS13165 or WP_001289141.1 or WP_000799940.1 | -
5-(2-Formylethyl)-4,6-dihydroxypicolinate: NAD+ Oxidoreductase | 5-(beta-Formylethyl)-4,6-dihydroxypicolinate + H2O + NAD+ <=> 5-(beta-Carboxyethyl)-4,6-dihydroxypicolinate + 2 H+ + NADH | cytosol | - | WP_000799940.1 or WP_001289141.1 or SA38_RS13165 | -
Catalase | 2 3-hydroxyanthranilate + 4 O2 => Cinnavalininate + 2 Hydrogen peroxide + 4 H+ + 2 superoxide | cytosol | 1.11.1.6 | SA38_RS22905 or SA38_RS26205 or WP_006647568.1 or WP_000019105.1 or SA38_RS29775 | -
Picolinic Acid Decarboxylase | cis,cis-2-amino-3-(3-oxoprop-1-enyl)but-2-enedioate + H+ => 2-aminomuconate 6-semialdehyde(1-) + CO2 | cytosol | 4.1.1.45 | WP_001265689.1 | -

Genes: SA38_RS22935, WP_001005548.1, SA38_RS08000, WP_000438781.1, WP_001248128.1, SA38_RS21575, SA38_RS09570, WP_000665980.1, 1265621.3.2880_2_5.peg, 1265621.3.2881_1.peg, SA38_RS20025, SA38_RS20020, SA38_RS19020, SA38_RS13165, WP_001289141.1, WP_000799940.1, SA38_RS22905, SA38_RS26205, WP_006647568.1, WP_000019105.1, SA38_RS29775, 1265621.3.2879_9_6.peg, WP_001265689.1, 1265621.3.2877_10.peg, 1265621.3.2878_11.peg, SA38_RS20005, SA38_RS20010, SA38_RS19040

Subsystem: Tryptophan metabolism